AGORA 1.03 Capnocytophaga ochracea DSM 7271: Starch and sucrose metabolism
Organism: Capnocytophaga ochracea DSM 7271
16 reactions and 9 genes.

- 8 H2O + starch, structure 1 (1,6-{7[1,4-Glc], 4[1,4-Glc]}) → 8 D-glucose + starch, structure 2 (1,6-{2[1,4-Glc], [1,4-Glc]}) in the extracellular space. Alpha-Amylase, Extracellular (Strch1 -> Strch2), no gene assigned.
- H2O + starch, structure 2 (1,6-{2[1,4-Glc], [1,4-Glc]}) → D-glucose + Maltose in the extracellular space. Oligo-1, 6-Glucosidase (Strch2 ->Strch3), Extracellular, no gene assigned.
- glycogen, structure 2 (glycogenin-1,6-{7[1,4-Glc], 4[1,4-Glc]}) + 8 H2O → 8 D-glucose + glycogen, structure 4 (glycogenin-1,6-{2[1,4-Glc], [1,4-Glc]}) in the extracellular space. Alpha-Amylase, Extracellular (Glygn2 -> Glygn4), no gene assigned.
- glycogen, structure 4 (glycogenin-1,6-{2[1,4-Glc], [1,4-Glc]}) + H2O → D-glucose + glycogen, structure 5 (glycogenin-2[1,4-Glc]) in the extracellular space. Oligo-1, 6-Glucosidase (Glygn4 -> Glygn5), Extracellular, no gene assigned.
- glycogen, structure 5 (glycogenin-2[1,4-Glc]) + H2O → Tyr-194 of apo-glycogenin protein (primer for glycogen synthesis) + Maltose in the extracellular space. Glucoamylase, Extracellular (Glygn5 -> Malt), no gene assigned.
- cellobiose + H2O → 2 D-glucose in the cytosol. 1,4-beta-D-Glucan glucohydrolase (EC 3.2.1.21, 3.2.1.74), encoded by g.1959.peg.1193.
- H2O + alpha-Methyl-D-glucoside ⇌ D-glucose + methanol in the cytosol. beta-glucosidase (methyl-alpha-D-glucoside), encoded by g.1959.peg.1193.
- H2O + beta-Methylglucoside ⇌ D-glucose + methanol in the cytosol. beta-glucosidase, encoded by g.1959.peg.1193.
- Maltose + phosphate ⇌ beta D-Glucose 1-phosphate + D-glucose in the cytosol. Maltose phosphorylase, encoded by unknown gene and g.1959.peg.1247.
- phosphate + Trehalose ⇌ beta D-Glucose 1-phosphate + D-glucose in the cytosol. alpha,alpha-Trehalose:orthophosphate beta-D-glucosyltransferase, encoded by unknown gene and g.1959.peg.1247.
- cellobiose + H2O ⇌ 2 beta D-glucose in the cytosol. 1,4-beta-D-Glucan glucohydrolase, reversible, encoded by g.1959.peg.1193 or (g.1959.peg.699 or g.1959.peg.2052).
- H2O + Sucrose 6-phosphate → D-Fructose + D-Glucose 6-phosphate in the cytosol. beta-fructofuranosidase (EC 3.2.1.26), encoded by g.1959.peg.1063.
- Glycogen + phosphate → D-Glucose 1-phosphate in the cytosol. glycogen phosphorylase, encoded by g.1959.peg.142.
- 3-Phospho-D-glyceroyl phosphate + D-Glucose 1-phosphate ⇌ 3-Phospho-D-glycerate + Alpha-D-Glucose 1,6-bisphosphate in the cytosol. 3 phospho D glyceroyl phosphate alpha D glucose 1 phosphate 6 phosphotransferase, encoded by g.1959.peg.889.
- CTP + D-Glucose 1-phosphate + H+ ⇌ CDPglucose + Diphosphate in the cytosol. Glucose-1-phosphate cytidylyltransferase (EC 2.7.7.33), encoded by g.1959.peg.1703.
- H2O + Maltose → 2 D-glucose in the cytosol. Alpha-Glucosidase (EC 3.2.1.20), encoded by g.1959.peg.146.